Fructose and mannose metabolism in Pseudomonas citronellolis
Subsystem of Pseudomonas_citronellolis_P3B5_SEED_model (roschlec/phdproject), a genome-scale metabolic model of Pseudomonas citronellolis. It holds 9 reactions and 10 genes.
The model file names no subsystems; reactions are grouped by the subsystem or pathway that their identifiers have in BiGG, VMH, KEGG or MetaCyc, so a group may be only a fragment of its pathway.

1. ATP:D-fructose-1-phosphate 6-phosphotransferase (rxn01492_c0), EC 2.7.1.56
   ATP + D-fructose-1-phosphate <-> ADP + H+ + D-fructose-1,6-bisphosphate  (cytosol_0)
   Genes: fig|53408.12.peg.1094 and unknown gene

2. ATP:6-deoxy-L-galactose 1-phosphotransferase (rxn02262_c0), EC 2.7.1.52
   ATP + L-Fucose <-> ADP + H+ + L-Fucose 1-phosphate  (cytosol_0)
   Genes: fig|53408.12.peg.1094

3. D-Fructose 1-phosphate D-glyceraldehyde-3-phosphate-lyase (rxn01870_c0), EC 4.1.2.13
   D-fructose-1-phosphate <-> Glycerone-phosphate + D-Glyceraldehyde  (cytosol_0)
   Genes: fig|53408.12.peg.5780

4. L-Rhamnulose-1-phosphate lactaldehyde-lyase (rxn01621_c0), EC 4.1.2.19
   L-Rhamnulose 1-phosphate <-> Glycerone-phosphate + L-Lactaldehyde  (cytosol_0)
   Genes: fig|53408.12.peg.4696

5. ATP:D-glyceraldehyde 3-phosphotransferase (rxn00780_c0), EC 2.7.1.28
   ATP + D-Glyceraldehyde <-> ADP + H+ + Glyceraldehyde3-phosphate  (cytosol_0)
   Genes: fig|53408.12.peg.1461 or fig|53408.12.peg.1732

6. D-Mannose 6-phosphate 1,6-phosphomutase (rxn01329_c0), EC 5.4.2.8
   D-mannose-6-phosphate <-> D-Mannose1-phosphate  (cytosol_0)
   Genes: fig|53408.12.peg.6046

7. GDP:D-mannose-1-phosphate guanylyltransferase (rxn00640_c0), EC 2.7.7.22
   GDP + D-Mannose1-phosphate <-> Phosphate + GDP-mannose  (cytosol_0)
   Genes: (fig|53408.12.peg.5056 or fig|53408.12.peg.177) or (fig|53408.12.peg.177 or fig|53408.12.peg.5056)

8. GDP mannose 4 6 hydro lyase GDP 4 dehydro 6 deoxy D mannose forming (rxn00642_c0), EC 4.2.1.47
   GDP-mannose -> H2O + GDP-4-dehydro-D-rhamnose  (cytosol_0)
   Genes: fig|53408.12.peg.178

9. GDP-D-mannose:NAD+ 6-oxidoreductase (rxn00638_c0), EC 1.1.1.132
   H2O + 2 NAD + GDP-mannose <-> 2 NADH + 3 H+ + GDP-D-mannuronate  (cytosol_0)
   Genes: fig|53408.12.peg.5043 or fig|53408.12.peg.5043

Genes: fig|53408.12.peg.178, fig|53408.12.peg.1461, fig|53408.12.peg.1732, fig|53408.12.peg.1094, fig|53408.12.peg.5043, fig|53408.12.peg.5780, fig|53408.12.peg.5056, fig|53408.12.peg.177, fig|53408.12.peg.4696, fig|53408.12.peg.6046